Path2Models BMID000000142700: Butirosin and neomycin biosynthesis
Organism: Clostridium stercorarium subsp. stercorarium (strain ATCC 35414 / DSM 8532 / NCIMB 11754)
1 reaction and 1 gene.
The model assigns no subsystems; reactions are grouped by the KEGG pathway of their KEGG reaction, so a group may be only a fragment of its pathway. Arrows are two-way because the pipeline did not curate directions.

- H(+) + beta-D-glucose 6-phosphate(2-) + ADP ⇌ ATP + D-glucopyranose in the intracellular. ATP:D-glucose 6-phosphotransferase (EC 2.7.1.1, 2.7.1.2), encoded by Clst_0277. KEGG R00299.